Citric acid cycle in Lactobacillus reuteri MM2 3
Subsystem of AGORA2 Lactobacillus reuteri MM2 3, a genome-scale metabolic model of Lactobacillus reuteri MM2 3, version 2.01. It holds 3 reactions and 2 genes.
Reactions are grouped by the subsystem they have in other AGORA2 strains.

1. fumarate reductase (FRD7), EC 1.3.99.1
   Fumarate + Ubiquinol-8 -> Ubiquinone-8 + Succinate  (cytoplasm)

2. Fumarase (FUM), EC 4.2.1.2
   Fumarate + H2O <-> L-malate  (cytoplasm)
   Genes: 585517.3.peg.726
   Rhea 12463; KEGG R01082; MetaNetX MNXR99705

3. malic enzyme (NAD) (ME1), EC 1.1.1.38
   L-malate + NAD+ -> CO2 + NADH + Pyruvate  (cytoplasm)
   Genes: 585517.3.peg.727
   MetaNetX MNXR3470

Genes: 585517.3.peg.726, 585517.3.peg.727